Fatty acid elongation in Lactobacillus jensenii
Subsystem of Lactobacillus jensenii SJ-7A-US (Tjmoutinho/Lactobacillus), a genome-scale metabolic model of Lactobacillus jensenii. It holds 13 reactions and 2 genes.
The model file names no subsystems; reactions are grouped by the subsystem or pathway that their identifiers have in BiGG, VMH, KEGG or MetaCyc, so a group may be only a fragment of its pathway.

reaction | equation | compartment | EC | gene rule | PMID
(S)-3-Hydroxyhexadecanoyl-CoA:NAD+ oxidoreductase | NAD + (S)-3-Hydroxyhexadecanoyl-CoA ⇌ NADH + H+ + 3-Oxopalmitoyl-CoA | cytosol | 1.1.1.211, 1.1.1.35 | 575607_._3_._peg_._1382 or 575607_._3_._peg_._1382 | -
myristoyl-CoA:acetylCoA C-myristoyltransferase | Acetyl-CoA + Myristoyl-CoA ⇌ CoA + 3-Oxopalmitoyl-CoA | cytosol | 2.3.1.155, 2.3.1.16 | 575607_._3_._peg_._382 | -
Hexanoyl-CoA:acetyl-CoA C-acyltransferase | Acetyl-CoA + Hexanoyl-CoA ⇌ CoA + 3-Oxooctanoyl-CoA | cytosol | 2.3.1.16 | 575607_._3_._peg_._382 | -
(S)-Hydroxyoctanoyl-CoA:NAD+ oxidoreductase | NAD + (S)-Hydroxyoctanoyl-CoA ⇌ NADH + H+ + 3-Oxooctanoyl-CoA | cytosol | 1.1.1.211, 1.1.1.35 | 575607_._3_._peg_._1382 or 575607_._3_._peg_._1382 | -
(S)-3-Hydroxytetradecanoyl-CoA:NAD+ oxidoreductase | NAD + (S)-3-Hydroxytetradecanoyl-CoA ⇌ NADH + H+ + 3-Oxotetradecanoyl-CoA | cytosol | 1.1.1.211, 1.1.1.35 | 575607_._3_._peg_._1382 or 575607_._3_._peg_._1382 | -
Lauroyl-CoA:acetyl-CoA C-acyltransferase | Acetyl-CoA + Lauroyl-CoA ⇌ CoA + 3-Oxotetradecanoyl-CoA | cytosol | 2.3.1.16 | 575607_._3_._peg_._382 | -
(S)-Hydroxydecanoyl-CoA:NAD+ oxidoreductase | NAD + (S)-Hydroxydecanoyl-CoA ⇌ NADH + H+ + 3-Oxodecanoyl-CoA | cytosol | 1.1.1.211, 1.1.1.35 | 575607_._3_._peg_._1382 or 575607_._3_._peg_._1382 | -
Octanoyl-CoA:acetyl-CoA C-acyltransferase | Acetyl-CoA + Octanoyl-CoA ⇌ CoA + 3-Oxodecanoyl-CoA | cytosol | 2.3.1.16 | 575607_._3_._peg_._382 | -
Decanoyl-CoA:acetyl-CoA C-acyltransferase | Acetyl-CoA + Decanoyl-CoA ⇌ CoA + 3-Oxododecanoyl-CoA | cytosol | 2.3.1.16 | 575607_._3_._peg_._382 | -
(S)-3-Hydroxydodecanoyl-CoA:NAD+ oxidoreductase | NAD + (S)-3-Hydroxydodecanoyl-CoA ⇌ NADH + H+ + 3-Oxododecanoyl-CoA | cytosol | 1.1.1.211, 1.1.1.35 | 575607_._3_._peg_._1382 or 575607_._3_._peg_._1382 | -
(3S)-3-Hydroxyacyl-CoA:NAD+ oxidoreductase | NAD + (S)-3-Hydroxyacyl-CoA ⇌ NADH + H+ + 3-Oxoacyl-CoA | cytosol | 1.1.1.-, 1.1.1.211, 1.1.1.35 | 575607_._3_._peg_._1382 | -
(S)-Hydroxyhexanoyl-CoA:NAD+ oxidoreductase | NAD + (S)-Hydroxyhexanoyl-CoA ⇌ NADH + H+ + 3-Oxohexanoyl-CoA | cytosol | 1.1.1.211, 1.1.1.35 | 575607_._3_._peg_._1382 or 575607_._3_._peg_._1382 | -
butanoyl-CoA:acetyl-CoA C-butanoyltransferase | Acetyl-CoA + Butyryl-CoA ⇌ CoA + 3-Oxohexanoyl-CoA | cytosol | 2.3.1.16, 2.3.1.9 | 575607_._3_._peg_._382 or 575607_._3_._peg_._382 | -